KBase model GCF_000010525.1: Starch and sucrose metabolism
Organism: Azorhizobium caulinodans ORS 571
7 reactions and 4 genes.
The model file names no subsystems; reactions are grouped by the subsystem or pathway that their identifiers have in BiGG, VMH, KEGG or MetaCyc, so a group may be only a fragment of its pathway.

- Maltose ⇌ TRHL in the cytosol. Maltose alpha-D-glucosylmutase (EC 5.4.99.16), encoded by AZC_RS21105.
- Maltose + Amylotriose ⇌ D-Glucose + Maltotetraose in the cytosol. Amylomaltase (maltotriose) (EC 2.4.1.25, 2.4.1.8, 3.2.1.20), encoded by AZC_RS21115.
- Maltose + Maltotetraose ⇌ D-Glucose + Maltopentaose in the cytosol. Amylomaltase (maltotetraose) (EC 2.4.1.25, 2.4.1.8, 3.2.1.20), encoded by AZC_RS21115.
- Maltose + Maltopentaose ⇌ D-Glucose + Maltohexaose in the cytosol. Amylomaltase (maltopentaose) (EC 2.4.1.25, 2.4.1.8, 3.2.1.20), encoded by AZC_RS21115.
- D-Glucose + D-glucose-6-phosphate → H2O + Trehalose 6-phosphate in the cytosol. alpha,alpha-Trehalose-6-phosphate phosphoglucohydrolase (EC 3.2.1.122, 3.2.1.93), no gene assigned.
- H2O + Trehalose 6-phosphate → Phosphate + TRHL in the cytosol. Trehalose-6-phosphate phosphohydrolase (EC 3.1.3.12), encoded by AZC_RS02455.
- CTP + Glucose-1-phosphate ⇌ PPi + CDP-glucose in the cytosol. CTP:alpha-D-glucose-1-phosphate cytidylyltransferase (EC 2.7.7.33), encoded by AZC_RS17895.

Genes: AZC_RS21115, AZC_RS21105, AZC_RS02455, AZC_RS17895